One subsystem of SRR9205642.asm1 (Gibbons-Lab/2021_microbiome_course_data), a genome-scale metabolic model of an organism or community that the file does not name: 4 reactions and 3 genes.
The model file names no subsystems; reactions are grouped by the subsystem or pathway that their identifiers have in BiGG, VMH, KEGG or MetaCyc, so a group may be only a fragment of its pathway.

1. Dehydroglycine Hydratase
   Dehydroglycine + H2O + H+ → Glyoxylate + Ammonium  (cytosol)
   Genes: none (spontaneous)

2. Glyoxalate carboligase, EC 4.1.1.47
   2 Glyoxylate + H+ → 2-Hydroxy-3-oxopropanoate + CO2  (cytosol)
   Genes: k141_44_42

3. Glycolate dehydrogenase (NAD), EC 1.1.1.26, 1.1.1.29, 1.1.1.79
   Glyoxylate + H+ + NADH → Glycolate + NAD+  (cytosol)
   Genes: k141_34_21 or k141_37_160

4. Glycolate dehydrogenase (NADP), EC 1.1.1.79
   Glyoxylate + H+ + NADPH → Glycolate + NADP+  (cytosol)
   Genes: k141_34_21 or k141_37_160

Genes: k141_44_42, k141_34_21, k141_37_160

Subsystem: Glyoxylate Metabolism